Cardiolipin Biosynthesis CL(22:5(4Z,7Z,10Z,13Z,16Z)/20:5(5Z,8Z,11Z,14Z,17Z)/16:1(9Z)/16:0) (SMP0338185)

Organism: Mus musculus
Category: Metabolite Pathway / Metabolic

Summary
Cardiolipin (CL) is an important component of the inner mitochondrial membrane where it constitutes about 20% of the total lipid composition. It is essential for the optimal function of numerous enzymes that are involved in mitochondrial energy metabolism (Wikipedia). Cardiolipin biosynthesis occurs mainly in the mitochondria, but there also exists an alternative synthesis route for CDP-diacylglycerol that takes place in the endoplasmic reticulum. This second route may supplement this pathway. All membrane-localized enzymes are coloured dark green in the image. First, dihydroxyacetone phosphate (or glycerone phosphate) from glycolysis is used by the cytosolic enzyme glycerol-3-phosphate dehydrogenase [NAD(+)] to synthesize sn-glycerol 3-phosphate. Second, the mitochondrial outer membrane enzyme glycerol-3-phosphate acyltransferase esterifies an acyl-group to the sn-1 position of sn-glycerol 3-phosphate to form 1-acyl-sn-glycerol 3-phosphate (lysophosphatidic acid or LPA). Third, the enzyme 1-acyl-sn-glycerol-3-phosphate acyltransferase converts LPA into phosphatidic acid (PA or 1,2-diacyl-sn-glycerol 3-phosphate) by esterifying an acyl-group to the sn-2 position of the glycerol backbone. PA is then transferred to the inner mitochondrial membrane to continue cardiolipin synthesis. Fourth, magnesium-dependent phosphatidate cytidylyltransferase catalyzes the conversion of PA into CDP-diacylglycerol. Fifth, CDP-diacylglycerol--glycerol-3-phosphate 3-phosphatidyltransferase synthesizes phosphatidylglycerophosphate (PGP). Sixth, phosphatidylglycerophosphatase and protein-tyrosine phosphatase dephosphorylates PGP to form phosphatidylglycerol (PG). Last, cardiolipin synthase catalyzes the synthesis of cardiolipin by transferring a phosphatidyl group from a second CDP-diacylglycerol to PG. It requires a divalent metal cation cofactor.

References
PMID 3027100, PMID 3755721, PMID 3015943, PMID 1721057, PMID 16682971, PMID 16141072